De Novo Triacylglycerol Biosynthesis TG(a-21:0/a-25:0/i-20:0) (SMP0110584, PW111627)

Organism: Bos taurus
Category: Metabolic

Summary
A triglyceride (TG, triacylglycerol, TAG, or triacylglyceride) is an ester derived from glycerol and three fatty acids. Triglycerides are the main constituents of body fat in humans and other animals, as well as vegetable fat. They are also present in the blood to enable the bidirectional transference of adipose fat and blood glucose from the liver, and are a major component of human skin oils (Wikipedia). De novo biosynthesis of triglycerides is also known as the phosphatidic acid pathway, and it is mainly associated with the liver and adipose tissue. All membrane-localized enzymes are coloured dark green in the image. First, dihydroxyacetone phosphate (or glycerone phosphate) from glycolysis is used by the cytosolic enzyme glycerol-3-phosphate dehydrogenase [NAD(+)] to synthesize sn-glycerol 3-phosphate. Second, the mitochondrial outer membrane enzyme glycerol-3-phosphate acyltransferase esterifies an acyl-group to the sn-1 position of sn-glycerol 3-phosphate to form 1-acyl-sn-glycerol 3-phosphate (lysophosphatidic acid or LPA). The next three steps are localized to the endoplasmic reticulum membrane. The enzyme 1-acyl-sn-glycerol-3-phosphate acyltransferase converts LPA into phosphatidic acid (1,2-diacyl-sn-glycerol 3-phosphate) by esterifying an acyl-group to the sn-2 position of the glycerol backbone. Next, magnesium-dependent phosphatidate phosphatase catalyzes the conversion of phosphatidic acid into diacylglycerol. Last, the enzyme diacylglycerol O-acyltransferase synthesizes triacylglycerol from diacylglycerol and a fatty acyl-CoA.

Proteins
Glycerol-3-phosphate dehydrogenase [NAD(+)], cytoplasmic (GPD1, Q5EA88); Dihydroxyacetone phosphate acyltransferase (GNPAT, A4IF87); Lipin 1 (LPIN1, E1BPE8); Diacylglycerol O-acyltransferase 1 (DGAT1, Q8MK44); 1-acyl-sn-glycerol-3-phosphate acyltransferase alpha (AGPAT1, Q95JH2)

Metabolites
Anteisoheneicosanoyl-CoA; Anteisopentacosanoyl-CoA; Coenzyme A; DG(a-21:0/a-25:0/0:0); Dihydroxyacetone phosphate; Glycerol 3-phosphate; Hydrogen Ion; Isoeicosanoyl-CoA; LPA(a-21:0/0:0); NAD; NADH; PA(a-21:0/a-25:0); Phosphate; TG(a-21:0/a-25:0/i-20:0); Water

Steps
1. NADH + Dihydroxyacetone phosphate + Hydrogen Ion => NAD + Glycerol 3-phosphate; enzyme: Glycerol-3-phosphate dehydrogenase [NAD(+)], cytoplasmic (GPD1)
2. Anteisoheneicosanoyl-CoA + Glycerol 3-phosphate => Coenzyme A + LPA(a-21:0/0:0); enzyme: Dihydroxyacetone phosphate acyltransferase (GNPAT)
3. Transport: LPA(a-21:0/0:0) [Mitochondrial Outer Membrane] => LPA(a-21:0/0:0) [Endoplasmic Reticulum Membrane]
4. Anteisopentacosanoyl-CoA + LPA(a-21:0/0:0) => Coenzyme A + PA(a-21:0/a-25:0); enzyme: 1-acyl-sn-glycerol-3-phosphate acyltransferase alpha (AGPAT1)
5. Water + PA(a-21:0/a-25:0) => DG(a-21:0/a-25:0/0:0) + Phosphate; enzyme: Lipin 1 (LPIN1)
6. DG(a-21:0/a-25:0/0:0) + Isoeicosanoyl-CoA => Coenzyme A + TG(a-21:0/a-25:0/i-20:0); enzyme: Diacylglycerol O-acyltransferase 1 (DGAT1)

Linked pathways
Glycolysis via Dihydroxyacetone phosphate